MetaCyc:L-methionine biosynthesis II in Arabidopsis thaliana
Subsystem of Model Exported from COBRA Toolbox (emilpaulitz/PCM), a genome-scale metabolic model of Arabidopsis thaliana. It holds 4 reactions and 4 genes.

1. 5-Methyltetrahydropteroyltri-L-glutamate:L-homocysteine S-methyltransferase (R04405), EC 2.1.1.14
   Homocysteine + 5-Methyltetrahydropteroyltri-L-glutamate → L-Methionine + Tetrahydropteroyltri-L-glutamate  (chloroplast)
   Genes: EZV62_002057 or lcl_VAHF01000001.1_prot_TXG73478.1_2057

2. H-Ser kinase (HSerK_h), EC 2.7.1.39
   Adenosine 5-triphosphate + Homoserine → Adenosine 5-diphosphate + H+, proton + O-Phosphohomoserine  (chloroplast)
   Genes: EZV62_012040

3. R11100, EC 4.1.99.1, 4.1.99.2, 4.3.1.17, 4.3.3.8
   Dehydroalanine → 2-Iminopropanoate  (chloroplast)
   Genes: P25306
   Note: Evidence and GPR from Uniprot or BRENDA

4. 2-iminopropanoate aminohydrolase (R11099), EC 3.5.99.10, 4.1.99.1, 4.1.99.2, 4.3.1.17
   H2O, water + 2-Iminopropanoate → Ammonia + Pyruvate  (chloroplast)
   Genes: P25306
   Note: Evidence and GPR from Uniprot or BRENDA

Genes: EZV62_002057, lcl_VAHF01000001.1_prot_TXG73478.1_2057, EZV62_012040, P25306